One subsystem of 1262700.0 (lanl/friendlyNets), a genome-scale metabolic model of Anaerotruncus sp. CAG:528: 12 reactions and 16 genes.
The model file names no subsystems; reactions are grouped by the subsystem or pathway that their identifiers have in BiGG, VMH, KEGG or MetaCyc, so a group may be only a fragment of its pathway.

1. D-Glyceraldehyde-3-phosphate:NAD+ oxidoreductase(phosphorylating), EC 1.2.1.12, 1.2.1.59
   NAD + Phosphate + Glyceraldehyde3-phosphate <=> 1,3-Bisphospho-D-glycerate + NADH + H+  (cytosol)
   Genes: CDA13349.1

2. ATP:3-phospho-D-glycerate 1-phosphotransferase, EC 2.7.2.3
   3-Phosphoglycerate + ATP <=> ADP + 1,3-Bisphospho-D-glycerate  (cytosol)
   Genes: CDA12770.1

3. GTP:oxaloacetate carboxy-lyase (adding GTP;phosphoenolpyruvate-forming), EC 4.1.1.32
   GTP + Oxaloacetate => CO2 + GDP + Phosphoenolpyruvate  (cytosol)
   Genes: CDA12476.1

4. 2-phospho-D-glycerate hydro-lyase (phosphoenolpyruvate-forming), EC 4.2.1.11
   2-Phospho-D-glycerate <=> H2O + Phosphoenolpyruvate  (cytosol)
   Genes: CDA13351.1

5. beta-D-Glucose 6-phosphate ketol-isomerase, EC 5.3.1.9
   beta-D-Glucose 6-phosphate <=> D-fructose-6-phosphate  (cytosol)
   Genes: CDA12558.1

6. (S)-Lactate:NAD+ oxidoreductase, EC 1.1.1.27
   NAD + L-Lactate <=> NADH + Pyruvate + H+  (cytosol)
   Genes: CDA12445.1

7. ATP:pyruvate 2-O-phosphotransferase, EC 2.7.1.40
   ATP + Pyruvate => ADP + Phosphoenolpyruvate + H+  (cytosol)
   Genes: CDA11955.1

8. pyruvate:thiamin diphosphate acetaldehydetransferase (decarboxylating), EC 1.2.4.1, 2.2.1.6, 4.1.1.1
   Pyruvate + TPP + H+ => 2-Hydroxyethyl-ThPP + CO2  (cytosol)
   Genes: CDA12274.1 and CDA12273.1

9. D-glyceraldehyde-3-phosphate aldose-ketose-isomerase, EC 5.3.1.1
   Glyceraldehyde3-phosphate <=> Glycerone-phosphate  (cytosol)
   Genes: CDA12771.1

10. 2-Phospho-D-glycerate 2,3-phosphomutase, EC 5.4.2.1, 5.4.2.11, 5.4.2.12
   2-Phospho-D-glycerate <=> 3-Phosphoglycerate  (cytosol)
   Genes: CDA12772.1

11. Ethanol:NAD+ oxidoreductase, EC 1.1.1.1, 1.1.1.71
   Ethanol + NAD <=> NADH + H+ + Acetaldehyde  (cytosol)
   Genes: CDA12915.1 or CDA12164.1 or CDA12103.1 or CDA12507.1

12. D-glucose 1-epimerase, EC 5.1.3.3
   D-Glucose <=> beta-D-Glucose  (cytosol)
   Genes: CDA13428.1

Subsystem: Glycolysis / Gluconeogenesis